Fatty acid elongation in Limosilactobacillus reuteri subsp. murium
Subsystem of Lactobacillus reuteri lpuph (Tjmoutinho/Lactobacillus), a genome-scale metabolic model of Limosilactobacillus reuteri subsp. murium. It holds 13 reactions and 2 genes.
The model file names no subsystems; reactions are grouped by the subsystem or pathway that their identifiers have in BiGG, VMH, KEGG or MetaCyc, so a group may be only a fragment of its pathway.

- NAD + (S)-3-Hydroxyhexadecanoyl-CoA ⇌ NADH + H+ + 3-Oxopalmitoyl-CoA in the cytosol. (S)-3-Hydroxyhexadecanoyl-CoA:NAD+ oxidoreductase (EC 1.1.1.211, 1.1.1.35), encoded by 863368_._3_._peg_._599 or 863368_._3_._peg_._599.
- Acetyl-CoA + Myristoyl-CoA ⇌ CoA + 3-Oxopalmitoyl-CoA in the cytosol. myristoyl-CoA:acetylCoA C-myristoyltransferase (EC 2.3.1.155, 2.3.1.16), encoded by 863368_._3_._peg_._1239.
- Acetyl-CoA + Hexanoyl-CoA ⇌ CoA + 3-Oxooctanoyl-CoA in the cytosol. Hexanoyl-CoA:acetyl-CoA C-acyltransferase (EC 2.3.1.16), encoded by 863368_._3_._peg_._1239.
- NAD + (S)-Hydroxyoctanoyl-CoA ⇌ NADH + H+ + 3-Oxooctanoyl-CoA in the cytosol. (S)-Hydroxyoctanoyl-CoA:NAD+ oxidoreductase (EC 1.1.1.211, 1.1.1.35), encoded by 863368_._3_._peg_._599 or 863368_._3_._peg_._599.
- NAD + (S)-3-Hydroxytetradecanoyl-CoA ⇌ NADH + H+ + 3-Oxotetradecanoyl-CoA in the cytosol. (S)-3-Hydroxytetradecanoyl-CoA:NAD+ oxidoreductase (EC 1.1.1.211, 1.1.1.35), encoded by 863368_._3_._peg_._599 or 863368_._3_._peg_._599.
- Acetyl-CoA + Lauroyl-CoA ⇌ CoA + 3-Oxotetradecanoyl-CoA in the cytosol. Lauroyl-CoA:acetyl-CoA C-acyltransferase (EC 2.3.1.16), encoded by 863368_._3_._peg_._1239.
- NAD + (S)-Hydroxydecanoyl-CoA ⇌ NADH + H+ + 3-Oxodecanoyl-CoA in the cytosol. (S)-Hydroxydecanoyl-CoA:NAD+ oxidoreductase (EC 1.1.1.211, 1.1.1.35), encoded by 863368_._3_._peg_._599 or 863368_._3_._peg_._599.
- Acetyl-CoA + Octanoyl-CoA ⇌ CoA + 3-Oxodecanoyl-CoA in the cytosol. Octanoyl-CoA:acetyl-CoA C-acyltransferase (EC 2.3.1.16), encoded by 863368_._3_._peg_._1239.
- Acetyl-CoA + Decanoyl-CoA ⇌ CoA + 3-Oxododecanoyl-CoA in the cytosol. Decanoyl-CoA:acetyl-CoA C-acyltransferase (EC 2.3.1.16), encoded by 863368_._3_._peg_._1239.
- NAD + (S)-3-Hydroxydodecanoyl-CoA ⇌ NADH + H+ + 3-Oxododecanoyl-CoA in the cytosol. (S)-3-Hydroxydodecanoyl-CoA:NAD+ oxidoreductase (EC 1.1.1.211, 1.1.1.35), encoded by 863368_._3_._peg_._599 or 863368_._3_._peg_._599.
- NAD + (S)-3-Hydroxyacyl-CoA ⇌ NADH + H+ + 3-Oxoacyl-CoA in the cytosol. (3S)-3-Hydroxyacyl-CoA:NAD+ oxidoreductase (EC 1.1.1.-, 1.1.1.211, 1.1.1.35), encoded by 863368_._3_._peg_._599.
- NAD + (S)-Hydroxyhexanoyl-CoA ⇌ NADH + H+ + 3-Oxohexanoyl-CoA in the cytosol. (S)-Hydroxyhexanoyl-CoA:NAD+ oxidoreductase (EC 1.1.1.211, 1.1.1.35), encoded by 863368_._3_._peg_._599 or 863368_._3_._peg_._599.
- Acetyl-CoA + Butyryl-CoA ⇌ CoA + 3-Oxohexanoyl-CoA in the cytosol. butanoyl-CoA:acetyl-CoA C-butanoyltransferase (EC 2.3.1.16, 2.3.1.9), encoded by 863368_._3_._peg_._1239 or 863368_._3_._peg_._1239.

Genes: 863368_._3_._peg_._599, 863368_._3_._peg_._1239